Actinobacillus pleuropneumoniae L20 (Tharos-ux/miscoto_tp): Tetrahydrobiopterin metabolism
Organism: Actinobacillus pleuropneumoniae serovar 5b str. L20
3 reactions and 3 genes.

reaction | equation | compartment | EC | gene rule | PMID
6,7-dihydropteridine reductase | H+ + NADH + 6,7-dihydrobiopterin => NAD+ + 5,6,7,8-tetrahydrobiopterin | cytosol | 1.6.99.7 | g.1403.peg.1951 or g.1403.peg.111 | -
GTP cyclohydrolase I | H2O + GTP => H+ + 7,8-dihydroneopterin 3'-triphosphate(4-) + Formate | cytosol | 3.5.4.16 | 416269.5.peg.868 | -
NADPH:6,7-dihydropteridine oxidoreductase Folate biosynthesis EC:1.5.1.34 | H+ + NADPH + 6,7-dihydrobiopterin => NADP+ + 5,6,7,8-tetrahydrobiopterin | cytosol | 1.5.1.34 | g.1403.peg.1951 or g.1403.peg.111 | -

Genes: g.1403.peg.1951, g.1403.peg.111, 416269.5.peg.868